Metabolic pathways - Enterobacter cloacae subsp. dissolvens SDM (part 7 of 7)
KEGG pathway enl01100
Organism: Enterobacter cloacae subsp. dissolvens SDM (Prokaryotes > Bacteria > Enterobacteria > Enterobacter)
Genes are placed on KEGG's reference pathway by orthology. The organism may not use every step.
Only part of this genome's gene assignments is listed here.

## Further reactions
  D-Glucose 6-phosphate <=> D-Glucose. ATP + D-Glucose <=> ADP + D-Glucose 6-phosphate (R00299, EC 2.7.1.2). Catalysed by glucokinase: glk.
  D-Glucose 6-phosphate <=> D-Fructose 6-phosphate (R00771, EC 5.3.1.9). Catalysed by glucose-6-phosphate isomerase: pgi.
  Lactosylceramide <=> Glucosylceramide. Lactosylceramide + H2O <=> Glucosylceramide + D-Galactose (R03355, EC 3.2.1.23). Catalysed by beta-galactosidase: lacZ.
  Cys-Gly <=> Glycine + L-Cysteine. Cys-Gly + H2O <=> L-Cysteine + Glycine (R00899, EC 3.4.11.1, 3.4.11.2). Catalysed by leucyl aminopeptidase: A3UG_20355; aminopeptidase N: pepN (A3UG_07665).
  Glutathione <=> R-S-Glutathione. RX + Glutathione <=> Halide + R-S-Glutathione (R03522, EC 2.5.1.18). Catalysed by glutathione S-transferase: A3UG_01585, A3UG_07095, A3UG_09680, A3UG_10090, A3UG_16135.
  R-S-Cysteinylglycine <=> S-Substituted L-cysteine. R-S-Cysteinylglycine + H2O <=> S-Substituted L-cysteine + Glycine (R04951, EC 3.4.11.1, 3.4.11.2). Catalysed by leucyl aminopeptidase: A3UG_20355; aminopeptidase N: pepN.
  Glutathione disulfide <=> Glutathione. Hydrogen peroxide + 2 Glutathione <=> Glutathione disulfide + 2 H2O (R00274, EC 1.11.1.9). Catalysed by glutathione peroxidase: btuE (A3UG_09200).
  4-Hydroxy-2-oxoglutarate <=> Glyoxylate. 4-Hydroxy-2-oxoglutarate <=> Pyruvate + Glyoxylate (R00470, EC 4.1.3.42). Catalysed by 2-dehydro-3-deoxyphosphogluconate aldolase / (4S)-4-hydroxy-2-oxoglutarate aldolase: A3UG_13890.
  L-Asparagine <=> L-Aspartate. ATP + L-Aspartate + Ammonia <=> AMP + Diphosphate + L-Asparagine (R00483, EC 6.3.1.1). Catalysed by aspartate--ammonia ligase: A3UG_22825.
  L-Asparagine <=> L-Aspartate. L-Asparagine + H2O <=> L-Aspartate + Ammonia (R00485, EC 3.5.1.1). Catalysed by L-asparaginase: ansA (A3UG_08935).
  L-Asparagine <=> L-Aspartate. ATP + L-Aspartate + L-Glutamine + H2O <=> AMP + Diphosphate + L-Asparagine + L-Glutamate (R00578, EC 6.3.5.4). Catalysed by asparagine synthase (glutamine-hydrolysing): asnB (A3UG_06335).
  ITP <=> IDP. ITP + H2O <=> IDP + Orthophosphate (R00719, EC 3.6.1.73). Catalysed by inosine/xanthosine triphosphatase: A3UG_03305.
  ITP <=> IMP. ITP + H2O <=> IMP + Diphosphate (R00720, EC 3.6.1.66, 3.6.1.8). Catalysed by nucleoside triphosphate diphosphatase: mazG.
  ITP <=> IDP. ATP + IDP <=> ADP + ITP (R00722, EC 2.7.4.6). Catalysed by nucleoside-diphosphate kinase: ndk.
  Ethanol <=> Acetaldehyde. Ethanol + NADP+ <=> Acetaldehyde + NADPH + H+ (R00746, EC 1.1.1.2). Catalysed by alcohol/geraniol dehydrogenase (NADP+): A3UG_20375.
  Ethanol <=> Acetaldehyde. Ethanol + NAD+ <=> Acetaldehyde + NADH + H+ (R00754, EC 1.1.1.1). Catalysed by S-(hydroxymethyl)glutathione dehydrogenase / alcohol dehydrogenase: A3UG_10880; acetaldehyde dehydrogenase / alcohol dehydrogenase: A3UG_13005; alcohol dehydrogenase, propanol-preferring: A3UG_11700.
  Maltose 6'-phosphate <=> D-Glucose 6-phosphate. H2O + Maltose 6'-phosphate <=> D-Glucose + D-Glucose 6-phosphate (R00838, EC 3.2.1.122). Catalysed by maltose-6'-phosphate glucosidase: A3UG_00100, A3UG_16900.
  D-Ribose <=> D-Ribose 5-phosphate. ATP + D-Ribose <=> ADP + D-Ribose 5-phosphate (R01051, EC 2.7.1.15). Catalysed by ribokinase: A3UG_22785.
  ADP-ribose <=> D-Ribose 5-phosphate. ADP-ribose + H2O <=> AMP + D-Ribose 5-phosphate (R01054, EC 3.6.1.13, 3.6.1.-). Catalysed by ADP-ribose diphosphatase: A3UG_19345; ADP compounds hydrolase: nudE (A3UG_21160).
  Butanal <=> Butanoyl-CoA. Butanal + CoA + NAD+ <=> Butanoyl-CoA + NADH + H+ (R01172, EC 1.2.1.10). Catalysed by acetaldehyde dehydrogenase / alcohol dehydrogenase: A3UG_13005.
  2-Oxosuccinamate <=> Oxaloacetate. 2-Oxosuccinamate + H2O <=> Oxaloacetate + Ammonia (R00348, EC 3.5.1.3). Catalysed by omega-amidase: A3UG_04450.
  Deoxycytidine <=> dCMP. dCMP + H2O <=> Deoxycytidine + Orthophosphate (R01664, EC 3.1.3.5). Catalysed by 5'-nucleotidase: A3UG_06340; 5'/3'-nucleotidase: surE.
  (R)-S-Lactoylglutathione <=> (R)-Lactate. (R)-S-Lactoylglutathione + H2O <=> Glutathione + (R)-Lactate (R01736, EC 3.1.2.6). Catalysed by hydroxyacylglutathione hydrolase: A3UG_04250, A3UG_07640.
  2-Keto-D-gluconic acid <=> D-Gluconic acid. D-Gluconic acid + NADP+ <=> 2-Keto-D-gluconic acid + NADPH + H+ (R01739, EC 1.1.1.215). Catalysed by glyoxylate/hydroxypyruvate/2-ketogluconate reductase: A3UG_01100.
  O-Acetyl-L-homoserine <=> L-Homoserine. Acetyl-CoA + L-Homoserine <=> CoA + O-Acetyl-L-homoserine (R01776, EC 2.3.1.31). Catalysed by homoserine O-succinyltransferase/O-acetyltransferase: A3UG_01330.
  Quinate <=> 3-Dehydroquinate. Quinate + PQQ <=> PQQH2 + 3-Dehydroquinate (R01873, EC 1.1.5.8). Catalysed by quinate dehydrogenase (quinone): A3UG_10890.
  O-Acetyl-L-homoserine <=> L-Homocysteine. O-Acetyl-L-homoserine + Thiosulfate + Thioredoxin + H+ <=> L-Homocysteine + Sulfite + Thioredoxin disulfide + Acetate (R02026). Catalysed by cystathionine gamma-synthase: A3UG_22400.
  Imidazole-4-acetaldehyde <=> Imidazole-4-acetate. Imidazole-4-acetaldehyde + NAD+ + H2O <=> Imidazole-4-acetate + NADH + H+ (R04065, EC 1.2.1.3). Catalysed by aldehyde dehydrogenase (NAD+): A3UG_02880.
  (S)-Lactaldehyde <=> Methylglyoxal. (S)-Lactaldehyde + NAD+ <=> Methylglyoxal + NADH + H+ (R10715, EC 1.1.1.6). Catalysed by glycerol dehydrogenase: gldA.
  Nicotinamide-beta-riboside <=> Nicotinamide. Nicotinamide-beta-riboside + Orthophosphate <=> Nicotinamide + alpha-D-Ribose 1-phosphate (R02294, EC 2.4.2.1). Catalysed by purine-nucleoside phosphorylase: deoD.
  Nicotinamide-beta-riboside <=> Nicotinamide D-ribonucleotide. Nicotinamide D-ribonucleotide + H2O <=> Nicotinamide-beta-riboside + Orthophosphate (R02323, EC 3.1.3.5). Catalysed by 5'-nucleotidase: A3UG_06340; 5'/3'-nucleotidase: surE.
  Nicotinamide D-ribonucleotide <=> NAD+. NAD+ + H2O <=> AMP + Nicotinamide D-ribonucleotide (R00103, EC 3.6.1.22, 3.6.1.9). Catalysed by NAD+ diphosphatase: nudC; nucleoside triphosphate diphosphatase: mazG.
  Nicotinamide D-ribonucleotide <=> NAD+. ATP + Nicotinamide D-ribonucleotide <=> Diphosphate + NAD+ (R00137, EC 2.7.7.1, 2.7.7.18). Catalysed by nicotinate-nucleotide adenylyltransferase: nadD; HTH-type transcriptional regulator, transcriptional repressor of NAD biosynthesis genes: A3UG_03275.
  Nicotinamide-beta-riboside <=> Nicotinamide D-ribonucleotide. ATP + Nicotinamide-beta-riboside <=> ADP + Nicotinamide D-ribonucleotide (R02324, EC 2.7.1.22). Catalysed by HTH-type transcriptional regulator, transcriptional repressor of NAD biosynthesis genes: A3UG_03275.
  L-Rhamnose <=> L-Rhamnulose (R02437, EC 5.3.1.14). Catalysed by L-rhamnose isomerase: A3UG_22570.
  L-Rhamnulose <=> L-Rhamnulose 1-phosphate. ATP + L-Rhamnulose <=> ADP + L-Rhamnulose 1-phosphate (R03014, EC 2.7.1.5). Catalysed by rhamnulokinase: rhaB.
  L-Rhamnulose 1-phosphate <=> Glycerone phosphate. L-Rhamnulose 1-phosphate <=> Glycerone phosphate + (S)-Lactaldehyde (R02263, EC 4.1.2.19). Catalysed by rhamnulose-1-phosphate aldolase: A3UG_22575.
  Deoxycytidine <=> Deoxyuridine. Deoxycytidine + H2O <=> Deoxyuridine + Ammonia (R02485, EC 3.5.4.5). Catalysed by cytidine deaminase: A3UG_15565.
  Deoxyuridine <=> dUMP. ATP + Deoxyuridine <=> ADP + dUMP (R02099, EC 2.7.1.21). Catalysed by thymidine kinase: A3UG_13010.
  Deoxyuridine <=> dUMP. dUMP + H2O <=> Deoxyuridine + Orthophosphate (R02102, EC 3.1.3.5). Catalysed by 5'-nucleotidase: A3UG_06340; 5'/3'-nucleotidase: surE.
  Deoxyuridine <=> Uracil. Deoxyuridine + Orthophosphate <=> Uracil + 2-Deoxy-D-ribose 1-phosphate (R02484, EC 2.4.2.3, 2.4.2.4, 2.4.2.1). Catalysed by uridine phosphorylase: A3UG_22015; thymidine phosphorylase: deoA; purine-nucleoside phosphorylase: deoD.
  (R)-Lactaldehyde <=> Methylglyoxal. (R)-Lactaldehyde + NAD+ <=> Methylglyoxal + NADH + H+ (R02527, EC 1.1.1.79). Catalysed by glyoxylate/hydroxypyruvate reductase: ghrA.
  (R)-S-Lactoylglutathione <=> Methylglyoxal. (R)-S-Lactoylglutathione <=> Glutathione + Methylglyoxal (R02530, EC 4.4.1.5). Catalysed by lactoylglutathione lyase: A3UG_02835, A3UG_09590, A3UG_12585.
  Mannitol <=> D-Mannitol 1-phosphate. Protein N(pi)-phospho-L-histidine + Mannitol <=> Protein histidine + D-Mannitol 1-phosphate (R02704, EC 2.7.1.197). Catalysed by mannitol PTS system EIICBA or EIICB component: A3UG_00880.
  beta-D-Fructose 6-phosphate <=> alpha-D-Glucose 6-phosphate. alpha-D-Glucose 6-phosphate <=> beta-D-Fructose 6-phosphate (R02740, EC 5.3.1.9). Catalysed by glucose-6-phosphate isomerase: pgi.
  2-Deoxy-D-ribose 5-phosphate <=> D-Glyceraldehyde 3-phosphate. 2-Deoxy-D-ribose 5-phosphate <=> D-Glyceraldehyde 3-phosphate + Acetaldehyde (R01066, EC 4.1.2.4). Catalysed by deoxyribose-phosphate aldolase: A3UG_03235.
  2-Deoxy-D-ribose 5-phosphate <=> Deoxyribose. 2-Deoxy-D-ribose 5-phosphate + ADP <=> Deoxyribose + ATP (R02750, EC 2.7.1.15). Catalysed by ribokinase: A3UG_22785.
  3-Oxoacyl-[acyl-carrier protein] <=> (3R)-3-Hydroxyacyl-[acyl-carrier protein]. (3R)-3-Hydroxyacyl-[acyl-carrier protein] + NADP+ <=> 3-Oxoacyl-[acyl-carrier protein] + NADPH + H+ (R02767, EC 1.1.1.100). Catalysed by 3-oxoacyl-[acyl-carrier protein] reductase: A3UG_04315, A3UG_06055.
  (3R)-3-Hydroxyacyl-[acyl-carrier protein] <=> trans-2,3-Dehydroacyl-[acyl-carrier protein]. (3R)-3-Hydroxyacyl-[acyl-carrier protein] <=> trans-2,3-Dehydroacyl-[acyl-carrier protein] + H2O (R10208, EC 4.2.1.59). Catalysed by 3-hydroxyacyl-[acyl-carrier-protein] dehydratase: fabZ.
  UDP-N-acetylmuramoyl-L-alanine <=> UDP-N-acetylmuramoyl-L-alanyl-D-glutamate. ATP + UDP-N-acetylmuramoyl-L-alanine + D-Glutamate <=> ADP + Orthophosphate + UDP-N-acetylmuramoyl-L-alanyl-D-glutamate (R02783, EC 6.3.2.9). Catalysed by UDP-N-acetylmuramoylalanine--D-glutamate ligase: murD (A3UG_03665).
  UDP-N-acetylmuramoyl-L-alanyl-gamma-D-glutamyl-L-lysine <=> UDPMurNAc(oyl-L-Ala-D-gamma-Glu-L-Lys-D-Ala-D-Ala). ATP + UDP-N-acetylmuramoyl-L-alanyl-gamma-D-glutamyl-L-lysine + D-Alanyl-D-alanine <=> ADP + Orthophosphate + UDPMurNAc(oyl-L-Ala-D-gamma-Glu-L-Lys-D-Ala-D-Ala) (R04573, EC 6.3.2.10). Catalysed by UDP-N-acetylmuramoyl-tripeptide--D-alanyl-D-alanine ligase: murF.
  UDPMurNAc(oyl-L-Ala-D-gamma-Glu-L-Lys-D-Ala-D-Ala) <=> MurAc(oyl-L-Ala-D-gamma-Glu-L-Lys-D-Ala-D-Ala)-diphospho-undecaprenol. UDPMurNAc(oyl-L-Ala-D-gamma-Glu-L-Lys-D-Ala-D-Ala) + di-trans,poly-cis-Undecaprenyl phosphate <=> UMP + MurAc(oyl-L-Ala-D-gamma-Glu-L-Lys-D-Ala-D-Ala)-diphospho-undecaprenol (R05629, EC 2.7.8.13). Catalysed by phospho-N-acetylmuramoyl-pentapeptide-transferase: mraY.
  MurAc(oyl-L-Ala-D-gamma-Glu-L-Lys-D-Ala-D-Ala)-diphospho-undecaprenol <=> Undecaprenyl-diphospho-N-acetylmuramoyl-(N-acetylglucosamine)-L-alanyl-gamma-D-glutamyl-L-lysyl-D-alanyl-D-alanine. MurAc(oyl-L-Ala-D-gamma-Glu-L-Lys-D-Ala-D-Ala)-diphospho-undecaprenol + UDP-N-acetyl-alpha-D-glucosamine <=> Undecaprenyl-diphospho-N-acetylmuramoyl-(N-acetylglucosamine)-L-alanyl-gamma-D-glutamyl-L-lysyl-D-alanyl-D-alanine + UDP (R05662, EC 2.4.1.227). Catalysed by UDP-N-acetylglucosamine--N-acetylmuramyl-(pentapeptide) pyrophosphoryl-undecaprenol N-acetylglucosamine transferase: murG.
  UDP-N-acetylmuramoyl-L-alanine <=> UDP-N-acetylmuramate. ATP + UDP-N-acetylmuramate + L-Alanine <=> ADP + Orthophosphate + UDP-N-acetylmuramoyl-L-alanine (R03193, EC 6.3.2.8). Catalysed by UDP-N-acetylmuramate--alanine ligase: murC (A3UG_03680).
  O-Acetyl-L-homoserine <=> L-Cystathionine. O-Acetyl-L-homoserine + L-Cysteine <=> L-Cystathionine + Acetate (R03217, EC 2.5.1.48). Catalysed by cystathionine gamma-synthase: A3UG_22400.
  4-Trimethylammoniobutanal <=> 4-Trimethylammoniobutanoate. 4-Trimethylammoniobutanal + NAD+ + H2O <=> 4-Trimethylammoniobutanoate + NADH + H+ (R03283, EC 1.2.1.3). Catalysed by aldehyde dehydrogenase (NAD+): A3UG_02880.
  3-Hydroxyphenylacetate <=> 3,4-Dihydroxyphenylacetate. 3-Hydroxyphenylacetate + Oxygen + NADH + H+ <=> 3,4-Dihydroxyphenylacetate + NAD+ + H2O (R03299, EC 1.14.14.9). Catalysed by flavin reductase (NADH): A3UG_02995.
  2-Carboxy-2,5-dihydro-5-oxofuran-2-acetate <=> 2-Oxo-2,3-dihydrofuran-5-acetate. 2-Carboxy-2,5-dihydro-5-oxofuran-2-acetate <=> 2-Oxo-2,3-dihydrofuran-5-acetate + CO2 (R03470, EC 4.1.1.44). Catalysed by 4-carboxymuconolactone decarboxylase: A3UG_11395.
  2',3'-Cyclic AMP <=> 3'-AMP. 2',3'-Cyclic AMP + H2O <=> 3'-AMP (R03537, EC 3.1.4.16). Catalysed by 2',3'-cyclic-nucleotide 2'-phosphodiesterase / 3'-nucleotidase: cpdB (A3UG_02335).
  3'-AMP <=> Adenosine. 3'-AMP + H2O <=> Adenosine + Orthophosphate (R01562, EC 3.1.3.6). Catalysed by 2',3'-cyclic-nucleotide 2'-phosphodiesterase / 3'-nucleotidase: cpdB; 5'/3'-nucleotidase: surE.
  2',3'-Cyclic UMP <=> 3'-UMP. 2',3'-Cyclic UMP + H2O <=> 3'-UMP (R03538, EC 3.1.4.16). Catalysed by 2',3'-cyclic-nucleotide 2'-phosphodiesterase / 3'-nucleotidase: cpdB.
  3'-UMP <=> Uridine. 3'-UMP + H2O <=> Uridine + Orthophosphate (R01877, EC 3.1.3.6). Catalysed by 2',3'-cyclic-nucleotide 2'-phosphodiesterase / 3'-nucleotidase: cpdB; 5'/3'-nucleotidase: surE.
  Carbamate <=> Carbamoyl phosphate. ATP + Carbamate <=> ADP + Carbamoyl phosphate (R01395, EC 6.3.5.5). Catalysed by carbamoyl-phosphate synthase large subunit: carB.
  L-Selenocysteine <=> L-Alanine + Hydrogen selenide. L-Selenocysteine + Reduced acceptor <=> Hydrogen selenide + L-Alanine + Acceptor (R03599, EC 4.4.1.16). Catalysed by cysteine desulfurase / selenocysteine lyase: A3UG_09420.
  Hydrogen selenide <=> Selenophosphoric acid. ATP + Hydrogen selenide + H2O <=> AMP + Selenophosphoric acid + Orthophosphate (R03595, EC 2.7.9.3). Catalysed by selenide, water dikinase: A3UG_08950.
  Glutaminyl-tRNA <=> L-Glutamine. ATP + L-Glutamine + tRNA(Gln) <=> AMP + Diphosphate + Glutaminyl-tRNA (R03652, EC 6.1.1.18). Catalysed by glutaminyl-tRNA synthetase: A3UG_06365.
  Aminoacetone <=> Methylglyoxal. Aminoacetone + H2O + Oxygen <=> Methylglyoxal + Ammonia + Hydrogen peroxide (R02529, EC 1.4.3.21). Catalysed by primary-amine oxidase: tynA.
  Phylloquinone <=> Phylloquinol. Phylloquinone + NADH + H+ <=> Phylloquinol + NAD+ (R03816, EC 1.6.5.2). Catalysed by NAD(P)H dehydrogenase (quinone): A3UG_10610; NAD(P)H dehydrogenase (quinone): A3UG_08125; NAD(P)H dehydrogenase (quinone): A3UG_02325.
  2',3'-Cyclic CMP <=> 3'-CMP. 2',3'-Cyclic CMP + H2O <=> 3'-CMP (R03929, EC 3.1.4.16). Catalysed by 2',3'-cyclic-nucleotide 2'-phosphodiesterase / 3'-nucleotidase: cpdB.
  3'-CMP <=> Cytidine. 3'-CMP + H2O <=> Cytidine + Orthophosphate (R02370, EC 3.1.3.6). Catalysed by 2',3'-cyclic-nucleotide 2'-phosphodiesterase / 3'-nucleotidase: cpdB; 5'/3'-nucleotidase: surE.
  3-Hydroxyisovaleryl-CoA <=> 3-Methylcrotonyl-CoA. 3-Hydroxyisovaleryl-CoA <=> 3-Methylcrotonyl-CoA + H2O (R04137, EC 4.2.1.17). Catalysed by enoyl-CoA hydratase: A3UG_10365; 3-hydroxyacyl-CoA dehydrogenase / enoyl-CoA hydratase / 3-hydroxybutyryl-CoA epimerase: fadJ; 3-hydroxyacyl-CoA dehydrogenase / enoyl-CoA hydratase / 3-hydroxybutyryl-CoA epimerase / enoyl-CoA isomerase: fadB.
  alpha-D-Galactosyl-(1->4)-beta-D-galactosyl-(1->4)-beta-D-glucosyl-(1<->1)-ceramide <=> Lactosylceramide. alpha-D-Galactosyl-(1->4)-beta-D-galactosyl-(1->4)-beta-D-glucosyl-(1<->1)-ceramide + H2O <=> D-Galactose + Lactosylceramide (R03618, EC 3.2.1.22). Catalysed by alpha-galactosidase: A3UG_22595.
  (2S,3S)-3-Hydroxy-2-methylbutanoyl-CoA <=> 2-Methylacetoacetyl-CoA. (2S,3S)-3-Hydroxy-2-methylbutanoyl-CoA + NAD+ <=> 2-Methylacetoacetyl-CoA + NADH + H+ (R04203, EC 1.1.1.35). Catalysed by 3-hydroxyacyl-CoA dehydrogenase / enoyl-CoA hydratase / 3-hydroxybutyryl-CoA epimerase: fadJ; 3-hydroxyacyl-CoA dehydrogenase / enoyl-CoA hydratase / 3-hydroxybutyryl-CoA epimerase / enoyl-CoA isomerase: fadB.
  (2S,3S)-3-Hydroxy-2-methylbutanoyl-CoA <=> 2-Methylbut-2-enoyl-CoA. (2S,3S)-3-Hydroxy-2-methylbutanoyl-CoA <=> 2-Methylbut-2-enoyl-CoA + H2O (R04204, EC 4.2.1.17). Catalysed by enoyl-CoA hydratase: A3UG_10365; 3-hydroxyacyl-CoA dehydrogenase / enoyl-CoA hydratase / 3-hydroxybutyryl-CoA epimerase: fadJ; 3-hydroxyacyl-CoA dehydrogenase / enoyl-CoA hydratase / 3-hydroxybutyryl-CoA epimerase / enoyl-CoA isomerase: fadB.
  5-Hydroxyindoleacetaldehyde <=> 5-Hydroxyindoleacetate. 5-Hydroxyindoleacetaldehyde + NAD+ + H2O <=> 5-Hydroxyindoleacetate + H+ + NADH (R04903, EC 1.2.1.3). Catalysed by aldehyde dehydrogenase (NAD+): A3UG_02880.
  Se-Methyl-L-selenocysteine <=> Methaneselenol. Se-Methyl-L-selenocysteine + H2O <=> Pyruvate + Ammonia + Methaneselenol (R09366, EC 4.4.1.1). Catalysed by cystathionine gamma-lyase: A3UG_09445.
  L-Selenocysteine <=> L-Selenocystathionine. O-Phosphorylhomoserine + L-Selenocysteine <=> L-Selenocystathionine + Orthophosphate (R04944, EC 2.5.1.48). Catalysed by cystathionine gamma-synthase: A3UG_22400.
  L-Selenocystathionine <=> Selenohomocysteine. L-Selenocystathionine + H2O <=> Selenohomocysteine + Ammonia + Pyruvate (R04941, EC 4.4.1.13). Catalysed by cysteine-S-conjugate beta-lyase: A3UG_19205; cysteine-S-conjugate beta-lyase: A3UG_09745.
  Selenohomocysteine <=> L-Selenomethionine. Selenohomocysteine + 5-Methyltetrahydropteroyltri-L-glutamate <=> L-Selenomethionine + Tetrahydropteroyltri-L-glutamate (R09365, EC 2.1.1.13, 2.1.1.14). Catalysed by 5-methyltetrahydrofolate--homocysteine methyltransferase: metH; 5-methyltetrahydropteroyltriglutamate--homocysteine methyltransferase: A3UG_10685, A3UG_22030.
  L-Selenomethionine <=> Methaneselenol. L-Selenomethionine + H2O <=> Methaneselenol + Ammonia + 2-Oxobutanoate (R04770, EC 4.4.1.1). Catalysed by cystathionine gamma-lyase: A3UG_09445.
  L-Selenomethionine <=> Selenomethionyl-tRNA(Met). ATP + L-Selenomethionine + tRNA(Met) <=> AMP + Diphosphate + Selenomethionyl-tRNA(Met) (R04773, EC 6.1.1.10). Catalysed by methionyl-tRNA synthetase: metG (A3UG_15440).
  L-Selenocysteine <=> L-Selenocystathionine. O-Succinyl-L-homoserine + L-Selenocysteine <=> L-Selenocystathionine + Succinate (R04946, EC 2.5.1.48). Catalysed by cystathionine gamma-synthase: A3UG_22400.
  2',3'-Cyclic GMP <=> Guanosine 3'-phosphate. 2',3'-Cyclic GMP + H2O <=> Guanosine 3'-phosphate (R05135, EC 3.1.4.16). Catalysed by 2',3'-cyclic-nucleotide 2'-phosphodiesterase / 3'-nucleotidase: cpdB.
  Guanosine 3'-phosphate <=> Guanosine. Guanosine 3'-phosphate + H2O <=> Guanosine + Orthophosphate (R02148, EC 3.1.3.6). Catalysed by 2',3'-cyclic-nucleotide 2'-phosphodiesterase / 3'-nucleotidase: cpdB; 5'/3'-nucleotidase: surE.
  trans-3-Chloroacrylic acid <=> trans-3-Chloroallyl aldehyde. trans-3-Chloroallyl aldehyde + H2O <=> trans-3-Chloroacrylic acid + 2 H+ (R05237, EC 1.2.1.3). Catalysed by aldehyde dehydrogenase (NAD+): A3UG_02880.
  trans-3-Chloroallyl aldehyde <=> trans-3-Chloro-2-propene-1-ol. trans-3-Chloro-2-propene-1-ol + NAD+ <=> trans-3-Chloroallyl aldehyde + NADH + H+ (R05233, EC 1.1.1.1). Catalysed by S-(hydroxymethyl)glutathione dehydrogenase / alcohol dehydrogenase: A3UG_10880; acetaldehyde dehydrogenase / alcohol dehydrogenase: A3UG_13005; alcohol dehydrogenase, propanol-preferring: A3UG_11700.
  cis-3-Chloroacrylic acid <=> cis-3-Chloroallyl aldehyde. cis-3-Chloroallyl aldehyde + H2O <=> cis-3-Chloroacrylic acid + 2 H+ (R05238, EC 1.2.1.3). Catalysed by aldehyde dehydrogenase (NAD+): A3UG_02880.
  cis-3-Chloroallyl aldehyde <=> cis-3-Chloro-2-propene-1-ol. cis-3-Chloro-2-propene-1-ol + NAD+ <=> cis-3-Chloroallyl aldehyde + NADH + H+ (R05234, EC 1.1.1.1). Catalysed by S-(hydroxymethyl)glutathione dehydrogenase / alcohol dehydrogenase: A3UG_10880; acetaldehyde dehydrogenase / alcohol dehydrogenase: A3UG_13005; alcohol dehydrogenase, propanol-preferring: A3UG_11700.
  Chloroacetic acid <=> Chloroacetaldehyde. Chloroacetaldehyde + NAD+ + H2O <=> Chloroacetic acid + NADH + H+ (R05286, EC 1.2.1.3). Catalysed by aldehyde dehydrogenase (NAD+): A3UG_02880.
  Reduced riboflavin <=> Riboflavin. Reduced riboflavin + NADP+ <=> Riboflavin + NADPH + H+ (R05707, EC 1.5.1.41). Catalysed by NAD(P)H-flavin reductase: fre.
  D-Sorbitol <=> Sorbitol 6-phosphate. Protein N(pi)-phospho-L-histidine + D-Sorbitol <=> Protein histidine + Sorbitol 6-phosphate (R05820, EC 2.7.1.198). Catalysed by glucitol/sorbitol PTS system EIIA component: A3UG_17740; glucitol/sorbitol PTS system EIIB component: srlE (A3UG_17735); glucitol/sorbitol PTS system EIIC component: srlA (A3UG_17730).
  (R)-Lipoate <=> Lipoyl-AMP. ATP + (R)-Lipoate <=> Diphosphate + Lipoyl-AMP (R07770, EC 6.3.1.20). Catalysed by lipoate---protein ligase: lplA.
  N-Acetyl-D-galactosamine <=> N-Acetyl-D-galactosamine 6-phosphate. N-Acetyl-D-galactosamine + Protein N(pi)-phospho-L-histidine <=> N-Acetyl-D-galactosamine 6-phosphate + Protein histidine (R08366, EC 2.7.1.-). Catalysed by N-acetylgalactosamine PTS system EIIA component: A3UG_19995; N-acetylgalactosamine PTS system EIIB component: A3UG_19980; N-acetylgalactosamine PTS system EIIC component: A3UG_19985; N-acetylgalactosamine PTS system EIID component: A3UG_19990.
  N-Acetyl-D-galactosamine 6-phosphate <=> D-Galactosamine 6-phosphate. N-Acetyl-D-galactosamine 6-phosphate + H2O <=> D-Galactosamine 6-phosphate + Acetate (R05168, EC 3.5.1.-). Catalysed by N-acetylgalactosamine-6-phosphate deacetylase: A3UG_20000.
  D-Galactosamine <=> D-Galactosamine 6-phosphate. D-Galactosamine + Protein N(pi)-phospho-L-histidine <=> D-Galactosamine 6-phosphate + Protein histidine (R08367, EC 2.7.1.-). Catalysed by N-acetylgalactosamine PTS system EIIA component: A3UG_19995.
  FADH2 <=> FAD. FADH2 + NAD+ <=> FAD + NADH + H+ (R09748, EC 1.5.1.36). Catalysed by flavin reductase (NADH): A3UG_02995.
  Reduced riboflavin <=> Riboflavin. Reduced riboflavin + NAD+ <=> Riboflavin + NADH + H+ (R09750, EC 1.5.1.36, 1.5.1.41). Catalysed by flavin reductase (NADH): A3UG_02995; NAD(P)H-flavin reductase: fre.
  1D-chiro-Inositol <=> 1-Keto-D-chiro-inositol. 1D-chiro-Inositol + NAD+ <=> 1-Keto-D-chiro-inositol + NADH + H+ (R09951, EC 1.1.1.369). Catalysed by myo-inositol 2-dehydrogenase / D-chiro-inositol 1-dehydrogenase: A3UG_16785.
  Linamarin <=> Acetone cyanohydrin. Linamarin + H2O <=> Acetone cyanohydrin + beta-D-Glucose (R10040, EC 3.2.1.21). Catalysed by beta-glucosidase: A3UG_15490.
  Biotin sulfoxide <=> Biotin. Biotin sulfoxide + NADPH + H+ <=> Biotin + NADP+ + H2O (R10127, EC 1.-.-.-). Catalysed by biotin/methionine sulfoxide reductase: bisC (A3UG_01130).
  Propane-1,2-diol <=> Hydroxyacetone. Propane-1,2-diol + NAD+ <=> Hydroxyacetone + NADH + H+ (R10717, EC 1.1.1.6). Catalysed by glycerol dehydrogenase: gldA.
  L-Allothreonine <=> L-2-Amino-3-oxobutanoic acid. L-Allothreonine + NADP+ <=> L-2-Amino-3-oxobutanoic acid + NADPH + H+ (R10851, EC 1.1.1.381). Catalysed by 3-hydroxy acid dehydrogenase / malonic semialdehyde reductase: A3UG_10250.
  (S)-2-Aminobutanoate <=> 2-Oxobutanoate. (S)-2-Aminobutanoate + 2-Oxoglutarate <=> 2-Oxobutanoate + L-Glutamate (R10991, EC 2.6.1.42). Catalysed by branched-chain amino acid aminotransferase: A3UG_22280.
  (S)-2-Aminobutanoate <=> gamma-L-Glutamyl-L-2-aminobutyrate. ATP + L-Glutamate + (S)-2-Aminobutanoate <=> ADP + Orthophosphate + gamma-L-Glutamyl-L-2-aminobutyrate (R10993, EC 6.3.2.2). Catalysed by glutamate---cysteine ligase: A3UG_17670.
  gamma-L-Glutamyl-L-2-aminobutyrate <=> Ophthalmate. ATP + gamma-L-Glutamyl-L-2-aminobutyrate + Glycine <=> ADP + Orthophosphate + Ophthalmate (R10994, EC 6.3.2.3). Catalysed by glutathione synthase: A3UG_18920.
  (R)-Lipoate <=> Enzyme N6-(lipoyl)lysine. ATP + (R)-Lipoate + [Lipoyl-carrier protein]-L-lysine <=> Protein N6-(lipoyl)lysine + AMP + Diphosphate (R11143, EC 6.3.1.20). Catalysed by lipoate---protein ligase: lplA.
  Oxamate <=> Oxalate. Oxamate + H2O <=> Oxalate + Ammonia (R11617, EC 3.5.1.126). Catalysed by oxamate amidohydrolase: A3UG_08000.
  (R)-Lipoate <=> Lipoylprotein. ATP + (R)-Lipoate + Glycine cleavage system H <=> Lipoylprotein + AMP + Diphosphate (R12433, EC 6.3.1.20). Catalysed by lipoate---protein ligase: lplA.
  Dihydrolipoate <=> Dihydrolipoyl-AMP. ATP + Dihydrolipoate <=> Dihydrolipoyl-AMP + Diphosphate (R12434). Catalysed by lipoate---protein ligase: lplA.
  Daidzin <=> Daidzein. Daidzin + H2O <=> Daidzein + beta-D-Glucose (R13051, EC 3.2.1.21). Catalysed by beta-glucosidase: A3UG_15490.
  Acyl-[acyl-carrier protein] + Malonyl-[acyl-carrier protein] <=> 3-Oxoacyl-[acyl-carrier protein] + CO2 + Acyl-carrier protein (R02768, EC 2.3.1.179). Catalysed by 3-oxoacyl-[acyl-carrier-protein] synthase II: A3UG_01880, A3UG_08540, A3UG_21590.

## Other genes on the map
  atpC (A3UG_22890): F-type H+-transporting ATPase subunit epsilon [K02114]
  A3UG_05065: cytochrome o ubiquinol oxidase subunit III [K02299]
  nagB (A3UG_06355): glucosamine-6-phosphate deaminase [K02564; EC 3.5.99.6]
  A3UG_03640: peptidoglycan synthase FtsI [K03587; EC 3.4.16.4]
  A3UG_13745: peptidoglycan synthetase FtsI [K03587; EC 3.4.16.4]
  mtgA (A3UG_20325): peptidoglycan glycosyltransferase [K03814; EC 2.4.99.28]
  mrcB (A3UG_03970): penicillin-binding protein 1B [K05365; EC 2.4.99.28, 3.4.16.4]
  mrcA (A3UG_21155): penicillin-binding protein 1A [K05366; EC 2.4.99.28, 3.4.16.4]
  A3UG_16885: penicillin-binding protein 1C [K05367; EC 2.4.99.28]
  A3UG_06240: penicillin-binding protein 2 [K05515; EC 3.4.16.4]

## Modules complete in this genome
  Valine/isoleucine biosynthesis, pyruvate => valine / 2-oxobutanoate => isoleucine (M00019)
  Serine biosynthesis, glycerate-3P => serine (M00020)
  Cysteine biosynthesis, serine => cysteine (M00021)
  Shikimate pathway, phosphoenolpyruvate + erythrose-4P => chorismate (M00022)
  Tryptophan biosynthesis, chorismate => tryptophan (M00023)
  Phenylalanine biosynthesis, chorismate => phenylpyruvate => phenylalanine (M00024)
  Tyrosine biosynthesis, chorismate => HPP => tyrosine (M00025)
  Riboflavin biosynthesis, plants and bacteria, GTP => riboflavin/FMN/FAD (M00125)
  Fumarate reductase, prokaryotes (M00150)
  Histidine biosynthesis, PRPP => histidine (M00026)
  Ornithine biosynthesis, glutamate => ornithine (M00028)
  Thiamine biosynthesis, prokaryotes, AIR (+ DXP/tyrosine) => TMP/TPP (M00127)
  De novo purine biosynthesis, PRPP + glutamine => IMP (M00048)
  Pyrimidine ribonucleotide biosynthesis, UMP => UDP/UTP,CDP/CTP (M00052)
  Methionine salvage pathway (M00034)
  beta-Oxidation, acyl-CoA synthesis (M00086)
  GABA biosynthesis, prokaryotes, putrescine => GABA (M00136)
  KDO2-lipid A biosynthesis, Raetz pathway, LpxL-LpxM type (M00060)
  CMP-KDO biosynthesis, ribulose-5P => CMP-KDO (M00063)
  ADP-LDmanHep biosynthesis, sedoheptulose-7P => ADP-LDmanHep (M00064)
  Cysteine biosynthesis, homocysteine + serine => cysteine (M00338)
  NADH:quinone oxidoreductase, prokaryotes (M00144)
  Succinate dehydrogenase, prokaryotes (M00149)
  Citrate cycle, first carbon oxidation, oxaloacetate => 2-oxoglutarate (M00010)
  Citrate cycle, second carbon oxidation, 2-oxoglutarate => oxaloacetate (M00011)
  Glyoxylate cycle (M00012)
  Glycolysis, core module involving three-carbon compounds (M00002)
  Gluconeogenesis, oxaloacetate => fructose-6P (M00003)
  Glycolysis (Embden-Meyerhof pathway), glucose => pyruvate (M00001)
  Menaquinone biosynthesis, chorismate (+ polyprenyl-PP) => menaquinol (M00116)
  Ubiquinone biosynthesis, prokaryotes, chorismate (+ polyprenyl-PP) => ubiquinol (M00117)
  Glutathione biosynthesis, glutamate => glutathione (M00118)
  Pantothenate biosynthesis, valine/L-aspartate => pantothenate (M00119)
  Pentose phosphate pathway, non-oxidative phase, fructose-6P => ribose-5P (M00007)
  Entner-Doudoroff pathway, glucose-6P => glyceraldehyde-3P + pyruvate (M00008)
  Citrate cycle (TCA cycle, Krebs cycle) (M00009)
  Proline biosynthesis, glutamate => proline (M00015)
  Lysine biosynthesis, succinyl-DAP pathway, aspartate => lysine (M00016)
  Methionine biosynthesis, aspartate => homoserine => methionine (M00017)
  Threonine biosynthesis, aspartate => homoserine => threonine (M00018)
  Coenzyme A biosynthesis, pantothenate => CoA (M00120)
  Biotin biosynthesis, pimeloyl-ACP/CoA => biotin (M00123)
  Pyridoxal phosphate biosynthesis, erythrose-4P => pyridoxal-P (M00124)
  C5 isoprenoid biosynthesis, non-mevalonate pathway (M00096)
  Assimilatory sulfate reduction, sulfate => H2S (M00176)
  UDP-Glc biosynthesis, Glc => UDP-Glc (M00549)
  Ascorbate degradation, ascorbate => D-xylulose-5P (M00550)
  Galactonate degradation, De Ley-Doudoroff pathway, galactonate => glycerate-3P (M00552)
  Glycine cleavage system (M00621)
  Galactose degradation, Leloir pathway, galactose => alpha-D-glucose-1P (M00632)
  Und-P-alpha-L-Ara4N biosynthesis, UDP-Glc => UDP-L-Ara4FN => Und-P-alpha-L-Ara4N (M00761)
  Assimilatory nitrate reduction, nitrate => ammonia (M00531)
  UDP-Gal biosynthesis, Gal => UDP-Gal (M00554)
  Dissimilatory nitrate reduction, nitrate => ammonia (M00530)
  Trehalose biosynthesis, D-glucose-1P => trehalose (M00565)
  Isoleucine biosynthesis, threonine => 2-oxobutanoate => isoleucine (M00570)
  Pimeloyl-ACP biosynthesis, BioC-BioH pathway, malonyl-ACP => pimeloyl-ACP (M00572)
  F-type ATPase, prokaryotes and chloroplasts (M00157)
  Phosphate acetyltransferase-acetate kinase pathway, acetyl-CoA => acetate (M00579)
  Leucine biosynthesis, 2-oxoisovalerate => 2-oxoisocaproate (M00432)
  Fatty acid biosynthesis, elongation (M00083)
  CAM (Crassulacean acid metabolism), dark (M00168)
  Pyruvate oxidation, pyruvate => acetyl-CoA (M00307)
  beta-Oxidation (M00087)
  Phosphatidylethanolamine (PE) biosynthesis, PA => PS => PE (M00093)
  Glycogen degradation, glycogen => glucose-6P (M00855)
  dTDP-L-Rha biosynthesis, Glc-1P => dTDP-L-Rha (M00793)
  Glycogen biosynthesis, glucose-1P => glycogen/starch (M00854)
  Arginine succinyltransferase pathway, arginine => glutamate (M00879)
  Pyrimidine deoxyribonucleotide biosynthesis, UDP => dTTP (M00938)
  Proline degradation, proline => glutamate (M00970)
  UDP-GlcNAc biosynthesis, prokaryotes, Fru-6P => UDP-GlcNAc (M00909)
  UDP-MurNAc biosynthesis, Fru-6P => UDP-MurNAc (M00995)
  GDP-L-Fuc biosynthesis, GDP-Man => GDP-L-Fuc (M01016)
  PreQ1 biosynthesis, GTP => 7-Aminomethyl-7-deazaguanine (M00988)
  UDP-GlcA/GalA biosynthesis, UDP-Glc => UDP-GlcA => UDP-GalA (M00999)
  UDP-ManNAcA biosynthesis, UDP-GlcNAc => UDP-ManNAcA (M01014)
  dTDP-D-Fuc4NAc biosynthesis, Glc-1P => dTDP-D-Fuc4NAc (M01025)
  GDP-Man biosynthesis, Fru-6P => GDP-Man (M01000)

## Related pathways
  Glycolysis / Gluconeogenesis; Citrate cycle (TCA cycle); Pentose phosphate pathway; Pentose and glucuronate interconversions; Fructose and mannose metabolism; Galactose metabolism; Ascorbate and aldarate metabolism; Fatty acid biosynthesis; Fatty acid degradation; Ubiquinone and other terpenoid-quinone biosynthesis; Oxidative phosphorylation; Arginine biosynthesis; Purine metabolism; Pyrimidine metabolism; Alanine, aspartate and glutamate metabolism; Glycine, serine and threonine metabolism; Monobactam biosynthesis; Cysteine and methionine metabolism; Valine, leucine and isoleucine degradation; Valine, leucine and isoleucine biosynthesis; Lysine biosynthesis; Lysine degradation; Arginine and proline metabolism; Carbapenem biosynthesis; Histidine metabolism; Tyrosine metabolism; Phenylalanine metabolism; Benzoate degradation; Tryptophan metabolism; Phenylalanine, tyrosine and tryptophan biosynthesis; Novobiocin biosynthesis; beta-Alanine metabolism; Taurine and hypotaurine metabolism; Phosphonate and phosphinate metabolism; Selenocompound metabolism; Cyanoamino acid metabolism; D-Amino acid metabolism; Glutathione metabolism; Starch and sucrose metabolism; Other glycan degradation; Amino sugar and nucleotide sugar metabolism; Streptomycin biosynthesis; Polyketide sugar unit biosynthesis; Acarbose and validamycin biosynthesis; Lipopolysaccharide biosynthesis; O-Antigen nucleotide sugar biosynthesis; O-Antigen repeat unit biosynthesis; Exopolysaccharide biosynthesis; Peptidoglycan biosynthesis; Teichoic acid biosynthesis; Glycerolipid metabolism; Inositol phosphate metabolism; Glycerophospholipid metabolism; Ether lipid metabolism; alpha-Linolenic acid metabolism; Sphingolipid metabolism; Pyruvate metabolism; Chloroalkane and chloroalkene degradation; Naphthalene degradation; Aminobenzoate degradation; Glyoxylate and dicarboxylate metabolism; Nitrotoluene degradation; Propanoate metabolism; Butanoate metabolism; C5-Branched dibasic acid metabolism; One carbon pool by folate; Methane metabolism; Carbon fixation by Calvin cycle; Other carbon fixation pathways; Thiamine metabolism; Riboflavin metabolism; Vitamin B6 metabolism; Nicotinate and nicotinamide metabolism; Pantothenate and CoA biosynthesis; Biotin metabolism; Lipoic acid metabolism; Folate biosynthesis; Atrazine degradation; Porphyrin metabolism; Terpenoid backbone biosynthesis; Pinene, camphor and geraniol degradation; Nitrogen metabolism; Sulfur metabolism; Caprolactam degradation; Degradation of flavonoids; Biosynthesis of various other secondary metabolites; Biosynthesis of various plant secondary metabolites; Biosynthesis of unsaturated fatty acids; Biosynthesis of siderophore group nonribosomal peptides
